Atrazine degradation in Limosilactobacillus mucosae
Subsystem of Lactobacillus mucosae strain KHPC15 (Tjmoutinho/Lactobacillus), a genome-scale metabolic model of Limosilactobacillus mucosae. It holds 4 reactions and 3 genes.
The model file names no subsystems; reactions are grouped by the subsystem or pathway that their identifiers have in BiGG, VMH, KEGG or MetaCyc, so a group may be only a fragment of its pathway.

1. rxn04779, EC 3.5.4.-
   H2O + H+ + Cyromazine <=> NH3 + N-Cyclopropylammeline  (cytosol)
   Genes: 97478_._22_._peg_._226

2. rxn04780, EC 3.5.4.-
   H2O + H+ + N-Cyclopropylammeline <=> NH3 + N-Cyclopropylammelide  (cytosol)
   Genes: 97478_._22_._peg_._226

3. rxn04781, EC 3.5.4.-
   H2O + H+ + N-Cyclopropylammelide <=> Cyanuric acid + Cyclopropylamine  (cytosol)
   Genes: 97478_._22_._peg_._226

4. biuret amidohydrolase, EC 3.5.1.84
   H2O + Biuret <=> NH3 + Allophanate  (cytosol)
   Genes: 97478_._22_._peg_._123 or 97478_._22_._peg_._216

Genes: 97478_._22_._peg_._226, 97478_._22_._peg_._123, 97478_._22_._peg_._216